# Cardiolipin Biosynthesis CL(i-12:0/i-21:0/i-17:0/18:2(9Z,11Z)) (SMP0054169, PW055077)

Organism: Homo sapiens
Category: Disease

## Summary
Cardiolipin (CL) is an important component of the inner mitochondrial membrane where it constitutes about 20% of the total lipid composition. It is essential for the optimal function of numerous enzymes that are involved in mitochondrial energy metabolism. (Wikipedia) Cardiolipin biosynthesis occurs mainly in the mitochondria, but there also exists an alternative synthesis route for CDP-diacylglycerol that takes place in the endoplasmic reticulum. This second route may supplement this pathway. All membrane-localized enzymes are coloured dark green in the image. First, dihydroxyacetone phosphate (or glycerone phosphate) from glycolysis is used by the cytosolic enzyme glycerol-3-phosphate dehydrogenase [NAD(+)] to synthesize sn-glycerol 3-phosphate. Second, the mitochondrial outer membrane enzyme glycerol-3-phosphate acyltransferase esterifies an acyl-group to the sn-1 position of sn-glycerol 3-phosphate to form 1-acyl-sn-glycerol 3-phosphate (lysophosphatidic acid or LPA). Third, the enzyme 1-acyl-sn-glycerol-3-phosphate acyltransferase converts LPA into phosphatidic acid (PA or 1,2-diacyl-sn-glycerol 3-phosphate) by esterifying an acyl-group to the sn-2 position of the glycerol backbone. PA is then transferred to the inner mitochondrial membrane to continue cardiolipin synthesis. Fourth, magnesium-dependent phosphatidate cytidylyltransferase catalyzes the conversion of PA into CDP-diacylglycerol. Fifth, CDP-diacylglycerol--glycerol-3-phosphate 3-phosphatidyltransferase synthesizes phosphatidylglycerophosphate (PGP). Sixth, phosphatidylglycerophosphatase and protein-tyrosine phosphatase dephosphorylates PGP to form phosphatidylglycerol (PG). Last, cardiolipin synthase catalyzes the synthesis of cardiolipin by transferring a phosphatidyl group from a second CDP-diacylglycerol to PG. It requires a divalent metal cation cofactor. Newly synthesized cardiolipins undergo remodeling, a process carried out by the enzyme tafazzin. A mutated tafazzin gene disrupts this post-synthetic remodeling and causes Barth syndrome (BTHS), an X-linked human disease (PMID: 16973164). BTHS patients seem to lack acyl specificity and consequently, many potential cardiolipin species can exist (PMID: 16226238).

## Steps
1. NADH + Dihydroxyacetone phosphate + Hydrogen Ion => NAD + Glycerol 3-phosphate; catalysed by Glycerol-3-phosphate dehydrogenase [NAD(+)], cytoplasmic (GPD1)
2. Isododecanoyl-CoA + Glycerol 3-phosphate => Coenzyme A + LPA(i-12:0/0:0); catalysed by Glycerol-3-phosphate acyltransferase 1, mitochondrial (GPAM)
3. LPA(i-12:0/0:0) + Isoheneicosanoyl-CoA => Coenzyme A + PA(i-12:0/i-21:0); catalysed by 1-acyl-sn-glycerol-3-phosphate acyltransferase epsilon (AGPAT5)
4. Cytidine triphosphate + PA(i-12:0/i-21:0) => CDP-DG(i-12:0/i-21:0) + Pyrophosphate; catalysed by Phosphatidate cytidylyltransferase 2 (CDS2); EC 2.7.7.41
5. CDP-DG(i-12:0/i-21:0) + Glycerol 3-phosphate => Cytidine monophosphate + PGP(i-12:0/i-21:0); catalysed by CDP-diacylglycerol--glycerol-3-phosphate 3-phosphatidyltransferase, mitochondrial (PGS1); EC 2.7.8.5
6. Water + PGP(i-12:0/i-21:0) => Phosphate + PG(i-12:0/i-21:0); catalysed by Phosphatidylglycerophosphatase and protein-tyrosine phosphatase 1 (PTPMT1)
7. CDP-DG(i-17:0/18:2(9Z,11Z)) + PG(i-12:0/i-21:0) => Cytidine monophosphate + CL(i-12:0/i-21:0/i-17:0/18:2(9Z,11Z)); catalysed by Cardiolipin synthase (CRLS1)

## Linked pathways
Glycolysis via Dihydroxyacetone phosphate

## Proteins
Phosphatidate cytidylyltransferase 2 (CDS2, O95674); Cardiolipin synthase (CRLS1, Q9UJA2); CDP-diacylglycerol--glycerol-3-phosphate 3-phosphatidyltransferase, mitochondrial (PGS1, Q32NB8); Glycerol-3-phosphate acyltransferase 1, mitochondrial (GPAM, Q9HCL2); Glycerol-3-phosphate dehydrogenase [NAD(+)], cytoplasmic (GPD1, P21695); Phosphatidylglycerophosphatase and protein-tyrosine phosphatase 1 (PTPMT1, Q8WUK0); 1-acyl-sn-glycerol-3-phosphate acyltransferase epsilon (AGPAT5, Q9NUQ2)

## Metabolites
CDP-DG(i-12:0/i-21:0); CDP-DG(i-17:0/18:2(9Z,11Z)); CL(i-12:0/i-21:0/i-17:0/18:2(9Z,11Z)); Coenzyme A; Cytidine monophosphate; Cytidine triphosphate; Dihydroxyacetone phosphate; Glycerol 3-phosphate; Hydrogen Ion; Isododecanoyl-CoA; Isoheneicosanoyl-CoA; LPA(i-12:0/0:0); NAD; NADH; PA(i-12:0/i-21:0); PG(i-12:0/i-21:0); PGP(i-12:0/i-21:0); Phosphate; Pyrophosphate; Water

## References
PMID 16678169, PMID 21173190, PMID 22409430, PMID 18238778, PMID 16460752, PMID 24549054, PMID 7772607, PMID 14702039, PMID 17974005